Cardiolipin Biosynthesis CL(18:0/16:0/22:6(4Z,7Z,10Z,13Z,16Z,19Z)/18:0) (SMP0093435, PW094456)

Organism: Rattus norvegicus
Category: Metabolic

Description:
Cardiolipin (CL) is an important component of the inner mitochondrial membrane where it constitutes about 20% of the total lipid composition. It is essential for the optimal function of numerous enzymes that are involved in mitochondrial energy metabolism (Wikipedia). Cardiolipin biosynthesis occurs mainly in the mitochondria, but there also exists an alternative synthesis route for CDP-diacylglycerol that takes place in the endoplasmic reticulum. This second route may supplement this pathway. All membrane-localized enzymes are coloured dark green in the image. First, dihydroxyacetone phosphate (or glycerone phosphate) from glycolysis is used by the cytosolic enzyme glycerol-3-phosphate dehydrogenase [NAD(+)] to synthesize sn-glycerol 3-phosphate. Second, the mitochondrial outer membrane enzyme glycerol-3-phosphate acyltransferase esterifies an acyl-group to the sn-1 position of sn-glycerol 3-phosphate to form 1-acyl-sn-glycerol 3-phosphate (lysophosphatidic acid or LPA). Third, the enzyme 1-acyl-sn-glycerol-3-phosphate acyltransferase converts LPA into phosphatidic acid (PA or 1,2-diacyl-sn-glycerol 3-phosphate) by esterifying an acyl-group to the sn-2 position of the glycerol backbone. PA is then transferred to the inner mitochondrial membrane to continue cardiolipin synthesis. Fourth, magnesium-dependent phosphatidate cytidylyltransferase catalyzes the conversion of PA into CDP-diacylglycerol. Fifth, CDP-diacylglycerol--glycerol-3-phosphate 3-phosphatidyltransferase synthesizes phosphatidylglycerophosphate (PGP). Sixth, phosphatidylglycerophosphatase and protein-tyrosine phosphatase dephosphorylates PGP to form phosphatidylglycerol (PG). Last, cardiolipin synthase catalyzes the synthesis of cardiolipin by transferring a phosphatidyl group from a second CDP-diacylglycerol to PG. It requires a divalent metal cation cofactor.

Steps:
1. NADH + Dihydroxyacetone phosphate + Hydrogen Ion => NAD + Glycerol 3-phosphate; catalysed by Glycerol-3-phosphate dehydrogenase [NAD(+)], cytoplasmic (Gpd1l)
2. Stearoyl-CoA + Glycerol 3-phosphate => Coenzyme A + LPA(18:0/0:0); catalysed by Glycerol-3-phosphate acyltransferase 2, mitochondrial (Gpat2)
3. LPA(18:0/0:0) + Palmityl-CoA => Coenzyme A + PA(18:0/16:0); catalysed by 1-acylglycerol-3-phosphate O-acyltransferase 1
4. Transport: PA(18:0/16:0) [Mitochondrial Outer Membrane] => PA(18:0/16:0) [Mitochondrial Inner Membrane]
5. Cytidine triphosphate + PA(18:0/16:0) => Pyrophosphate + CDP-DG(18:0/16:0); catalysed by Phosphatidate cytidylyltransferase (Cds2); EC 2.7.7.41
6. CDP-DG(18:0/16:0) + Glycerol 3-phosphate => Cytidine monophosphate + PGP(18:0/16:0); catalysed by CDP-diacylglycerol--glycerol-3-phosphate 3-phosphatidyltransferase (Pgs1); EC 2.7.8.5
7. Water + PGP(18:0/16:0) => PG(18:0/16:0) + Phosphate; catalysed by Phosphatidylglycerophosphatase and protein-tyrosine phosphatase 1 (Ptpmt1)
8. PG(18:0/16:0) + CDP-DG(22:6(4Z,7Z,10Z,13Z,16Z,19Z)/18:0) => Cytidine monophosphate + CL(18:0/16:0/22:6(4Z,7Z,10Z,13Z,16Z,19Z)/18:0); catalysed by Cardiolipin synthase (CMP-forming) (Crls1)

Linked pathways:
Glycolysis via Dihydroxyacetone phosphate

Proteins:
Phosphatidate cytidylyltransferase (Cds2, G3V8W2); Phosphatidylglycerophosphatase and protein-tyrosine phosphatase 1 (Ptpmt1, G3V7B6); CDP-diacylglycerol--glycerol-3-phosphate 3-phosphatidyltransferase (Pgs1, D4A5W8); Cardiolipin synthase (CMP-forming) (Crls1, Q5U2V5); Glycerol-3-phosphate dehydrogenase [NAD(+)] (Gpd1l, D3ZAP9); Glycerol-3-phosphate acyltransferase 2, mitochondrial (Gpat2, D3ZI76); 1-acylglycerol-3-phosphate O-acyltransferase 1

Metabolites:
CDP-DG(18:0/16:0); CDP-DG(22:6(4Z,7Z,10Z,13Z,16Z,19Z)/18:0); CL(18:0/16:0/22:6(4Z,7Z,10Z,13Z,16Z,19Z)/18:0); Coenzyme A; Cytidine monophosphate; Cytidine triphosphate; Dihydroxyacetone phosphate; Glycerol 3-phosphate; Hydrogen Ion; LPA(18:0/0:0); NAD; NADH; PA(18:0/16:0); PG(18:0/16:0); PGP(18:0/16:0); Palmityl-CoA; Phosphate; Pyrophosphate; Stearoyl-CoA; Water